A KEGG organism pathway
Organism: Oceanimonas sp. GK1 (Prokaryotes > Bacteria > other Gammaproteobacteria > Oceanimonas) (part 1 of 2)
Derived from the reference map by orthology, which does not show that the pathway is active here.

Reaction sequence 1
1. L-Glutamate => L-Glutamyl-tRNA(Glu). tRNA(Glu) + L-Glutamate + ATP <=> L-Glutamyl-tRNA(Glu) + Diphosphate + AMP (R05578, EC 6.1.1.17). Catalysed by glutamyl-tRNA synthetase: GU3_05545.
2. L-Glutamyl-tRNA(Glu) => (S)-4-Amino-5-oxopentanoate. L-Glutamyl-tRNA(Glu) + NADPH + H+ <=> (S)-4-Amino-5-oxopentanoate + tRNA(Glu) + NADP+ (R04109, EC 1.2.1.70). Catalysed by glutamyl-tRNA reductase: hemA (GU3_06260).
3. (S)-4-Amino-5-oxopentanoate => 5-Aminolevulinate. 5-Aminolevulinate <=> (S)-4-Amino-5-oxopentanoate (R02272, EC 5.4.3.8). Catalysed by glutamate-1-semialdehyde 2,1-aminomutase: GU3_03855.
4. 5-Aminolevulinate => Porphobilinogen. 2 5-Aminolevulinate <=> Porphobilinogen + 2 H2O (R00036, EC 4.2.1.24). Catalysed by porphobilinogen synthase: GU3_00775.
5. Porphobilinogen => Hydroxymethylbilane. 4 Porphobilinogen + H2O <=> Hydroxymethylbilane + 4 Ammonia (R00084, EC 2.5.1.61). Catalysed by hydroxymethylbilane synthase: hemC (GU3_02410).
6. Hydroxymethylbilane => Uroporphyrinogen III. Hydroxymethylbilane <=> Uroporphyrinogen III + H2O (R03165, EC 4.2.1.75). Catalysed by uroporphyrinogen-III synthase: GU3_02405.
7. Uroporphyrinogen III => Coproporphyrinogen III. Uroporphyrinogen III <=> Coproporphyrinogen III + 4 CO2 (R03197, EC 4.1.1.37). Catalysed by uroporphyrinogen decarboxylase: hemE (GU3_05085).
8. Coproporphyrinogen III => Protoporphyrinogen IX. Coproporphyrinogen III + Oxygen <=> Protoporphyrinogen IX + 2 CO2 + 2 H2O (R03220, EC 1.3.3.3). Catalysed by coproporphyrinogen III oxidase: GU3_00030. Alternatively: Coproporphyrinogen III + 2 S-Adenosyl-L-methionine <=> Protoporphyrinogen IX + 2 CO2 + 2 L-Methionine + 2 5'-Deoxyadenosine (R06895, EC 1.3.98.3). Catalysed by oxygen-independent coproporphyrinogen III oxidase: GU3_02655.
9. Protoporphyrinogen IX => Protoporphyrin. Protoporphyrinogen IX + 3 Quinone <=> Protoporphyrin + 3 Hydroquinone (R09489, EC 1.3.5.3). Catalysed by menaquinone-dependent protoporphyrinogen oxidase: GU3_01830.
10. Protoporphyrin => Heme. Protoporphyrin + Fe2+ <=> Heme + 2 H+ (R00310, EC 4.98.1.1). Catalysed by protoporphyrin/coproporphyrin ferrochelatase: GU3_11600.

Reaction sequence 2
1. Cob(II)yrinate a,c diamide => Adenosyl cobyrinate a,c diamide. 2 ATP + 2 Cob(II)yrinate a,c diamide + [Reduced NADPH---hemoprotein reductase] <=> 2 Triphosphate + 2 Adenosyl cobyrinate a,c diamide + [Oxidized NADPH---hemoprotein reductase] (R12184, EC 2.5.1.17). Catalysed by cob(I)alamin adenosyltransferase: GU3_09150.
2. Adenosyl cobyrinate a,c diamide => Adenosyl cobyrinate hexaamide. Adenosyl cobyrinate a,c diamide + 4 L-Glutamine + 4 ATP + 4 H2O <=> Adenosyl cobyrinate hexaamide + 4 L-Glutamate + 4 Orthophosphate + 4 ADP (R05225, EC 6.3.5.10). Catalysed by adenosylcobyric acid synthase: GU3_09145.
3. Adenosyl cobyrinate hexaamide => Adenosyl cobinamide. ATP + Adenosyl cobyrinate hexaamide + (R)-1-Aminopropan-2-ol <=> ADP + Orthophosphate + Adenosyl cobinamide (R07302, EC 6.3.1.10). Catalysed by adenosylcobinamide-phosphate synthase: GU3_03895.
4. Adenosyl cobinamide => Adenosyl cobinamide phosphate. Adenosyl cobinamide + ATP <=> Adenosyl cobinamide phosphate + ADP (R05221, EC 2.7.1.156). Catalysed by adenosylcobinamide kinase / adenosylcobinamide-phosphate guanylyltransferase: cobU (GU3_05535). Alternatively: Adenosyl cobinamide + GTP <=> Adenosyl cobinamide phosphate + GDP (R06558, EC 2.7.1.156). Catalysed by adenosylcobinamide kinase / adenosylcobinamide-phosphate guanylyltransferase: cobU.
  Alternative to steps 3-4: Adenosyl cobyrinate hexaamide => Adenosyl cobinamide phosphate. Adenosyl cobyrinate hexaamide + D-1-Aminopropan-2-ol O-phosphate + ATP <=> Adenosyl cobinamide phosphate + ADP + Orthophosphate (R06529, EC 6.3.1.10). Catalysed by adenosylcobinamide-phosphate synthase: GU3_03895.
5. Adenosyl cobinamide phosphate => Adenosine-GDP-cobinamide. Adenosyl cobinamide phosphate + GTP <=> Adenosine-GDP-cobinamide + Diphosphate (R05222, EC 2.7.7.62). Catalysed by adenosylcobinamide kinase / adenosylcobinamide-phosphate guanylyltransferase: cobU.
6. New starting compound: Dimethylbenzimidazole => N1-(5-Phospho-alpha-D-ribosyl)-5,6-dimethylbenzimidazole. Nicotinate D-ribonucleotide + Dimethylbenzimidazole <=> Nicotinate + N1-(5-Phospho-alpha-D-ribosyl)-5,6-dimethylbenzimidazole + H+ (R04148, EC 2.4.2.21). Catalysed by nicotinate-nucleotide--dimethylbenzimidazole phosphoribosyltransferase: GU3_09070.
7. N1-(5-Phospho-alpha-D-ribosyl)-5,6-dimethylbenzimidazole => alpha-Ribazole. N1-(5-Phospho-alpha-D-ribosyl)-5,6-dimethylbenzimidazole + H2O <=> alpha-Ribazole + Orthophosphate (R04594, EC 3.1.3.73). Catalysed by alpha-ribazole phosphatase: GU3_09060.
8. Adenosine-GDP-cobinamide + alpha-Ribazole => Cobamide coenzyme. Cobamide coenzyme + GMP <=> Adenosine-GDP-cobinamide + alpha-Ribazole (R05223, EC 2.7.8.26). Catalysed by adenosylcobinamide-GDP ribazoletransferase: GU3_09065.

Reaction sequence 3
1. GTP => 2,5-Diamino-6-(5-phospho-D-ribosylamino)pyrimidin-4(3H)-one. GTP + 4 H2O <=> Formate + 2,5-Diamino-6-(5-phospho-D-ribosylamino)pyrimidin-4(3H)-one + 2 Orthophosphate (R00425, EC 3.5.4.25). Catalysed by GTP cyclohydrolase II: GU3_11705; 3,4-dihydroxy 2-butanone 4-phosphate synthase / GTP cyclohydrolase II: GU3_05765.
2. 2,5-Diamino-6-(5-phospho-D-ribosylamino)pyrimidin-4(3H)-one => 5-Amino-6-(5'-phosphoribosylamino)uracil. 2,5-Diamino-6-(5-phospho-D-ribosylamino)pyrimidin-4(3H)-one + H2O <=> 5-Amino-6-(5'-phosphoribosylamino)uracil + Ammonia (R03459, EC 3.5.4.26). Catalysed by diaminohydroxyphosphoribosylaminopyrimidine deaminase / 5-amino-6-(5-phosphoribosylamino)uracil reductase: GU3_05755.
3. 5-Amino-6-(5'-phosphoribosylamino)uracil => 5-Amino-6-(5'-phospho-D-ribitylamino)uracil. 5-Amino-6-(5'-phospho-D-ribitylamino)uracil + NADP+ <=> 5-Amino-6-(5'-phosphoribosylamino)uracil + NADPH + H+ (R03458, EC 1.1.1.193). Catalysed by diaminohydroxyphosphoribosylaminopyrimidine deaminase / 5-amino-6-(5-phosphoribosylamino)uracil reductase: GU3_05755.
4. 5-Amino-6-(5'-phospho-D-ribitylamino)uracil => 5-Amino-6-(1-D-ribitylamino)uracil. 5-Amino-6-(5'-phospho-D-ribitylamino)uracil + H2O <=> 5-Amino-6-(1-D-ribitylamino)uracil + Orthophosphate (R07280, EC 3.1.3.104). Catalysed by FMN hydrolase / 5-amino-6-(5-phospho-D-ribitylamino)uracil phosphatase: GU3_02450.
5. New starting compound: D-Ribulose 5-phosphate => L-3,4-Dihydroxybutan-2-one 4-phosphate. D-Ribulose 5-phosphate <=> L-3,4-Dihydroxybutan-2-one 4-phosphate + Formate (R07281, EC 4.1.99.12). Catalysed by 3,4-dihydroxy 2-butanone 4-phosphate synthase / GTP cyclohydrolase II: GU3_05765.
6. 5-Amino-6-(1-D-ribitylamino)uracil + L-3,4-Dihydroxybutan-2-one 4-phosphate => 6,7-Dimethyl-8-(D-ribityl)lumazine. 5-Amino-6-(1-D-ribitylamino)uracil + L-3,4-Dihydroxybutan-2-one 4-phosphate <=> 6,7-Dimethyl-8-(D-ribityl)lumazine + 2 H2O + Orthophosphate (R04457, EC 2.5.1.78). Catalysed by 6,7-dimethyl-8-ribityllumazine synthase: GU3_05805.
7. 6,7-Dimethyl-8-(D-ribityl)lumazine => Riboflavin. 2 6,7-Dimethyl-8-(D-ribityl)lumazine <=> Riboflavin + 5-Amino-6-(1-D-ribitylamino)uracil (R00066, EC 2.5.1.9). Catalysed by riboflavin synthase: GU3_05760, GU3_10130.
8. Riboflavin => FMN. ATP + Riboflavin <=> ADP + FMN (R00549, EC 2.7.1.26). Catalysed by riboflavin kinase / FMN adenylyltransferase: GU3_04770.
9. FMN => FAD. ATP + FMN <=> Diphosphate + FAD (R00161, EC 2.7.7.2). Catalysed by riboflavin kinase / FMN adenylyltransferase: GU3_04770.

Reaction sequence 4
1. Chorismate <=> 4-Hydroxybenzoate. 4-Hydroxybenzoate + Pyruvate <=> Chorismate (R01302, EC 4.1.3.40). Catalysed by chorismate lyase: GU3_03300.
2. 4-Hydroxybenzoate + all-trans-Polyprenyl diphosphate => 4-Hydroxy-3-polyprenylbenzoate. all-trans-Polyprenyl diphosphate + 4-Hydroxybenzoate <=> 4-Hydroxy-3-polyprenylbenzoate + Diphosphate (R05000, EC 2.5.1.39). Catalysed by 4-hydroxybenzoate polyprenyltransferase: ubiA (GU3_03305).
3. 4-Hydroxy-3-polyprenylbenzoate => 2-Polyprenylphenol. 2-Polyprenylphenol + CO2 <=> 4-Hydroxy-3-polyprenylbenzoate (R04985, EC 4.1.1.98). Catalysed by 4-hydroxy-3-polyprenylbenzoate decarboxylase: GU3_00740; flavin prenyltransferase: GU3_03765.
4. 2-Polyprenylphenol => 2-Polyprenyl-6-hydroxyphenol. 2-Polyprenylphenol + NADPH + H+ + Oxygen <=> 2-Polyprenyl-6-hydroxyphenol + NADP+ + H2O (R08768, EC 1.14.13.240). Catalysed by 2-polyprenylphenol 6-hydroxylase: GU3_07445.
5. 2-Polyprenyl-6-hydroxyphenol => 2-Polyprenyl-6-methoxyphenol. 2-Polyprenyl-6-hydroxyphenol + S-Adenosyl-L-methionine <=> 2-Polyprenyl-6-methoxyphenol + S-Adenosyl-L-homocysteine (R08769, EC 2.1.1.222). Catalysed by 2-polyprenyl-6-hydroxyphenyl methylase / 3-demethylubiquinone-9 3-methyltransferase: GU3_11295.
6. 2-Polyprenyl-6-methoxyphenol => 2-Methoxy-6-all-trans-polyprenyl-1,4-benzoquinol. 2-Polyprenyl-6-methoxyphenol + Oxygen <=> 2-Methoxy-6-all-trans-polyprenyl-1,4-benzoquinol + H2O (R12658, EC 1.14.13.-). Catalysed by 2-octaprenyl-6-methoxyphenol hydroxylase: GU3_07440.
7. 2-Methoxy-6-all-trans-polyprenyl-1,4-benzoquinol => 5-Methoxy-2-methyl-3-(all-trans-polyprenyl)benzene-1,4-diol. S-Adenosyl-L-methionine + 2-Methoxy-6-all-trans-polyprenyl-1,4-benzoquinol <=> S-Adenosyl-L-homocysteine + 5-Methoxy-2-methyl-3-(all-trans-polyprenyl)benzene-1,4-diol (R09737, EC 2.1.1.201). Catalysed by demethylmenaquinone methyltransferase / 2-methoxy-6-polyprenyl-1,4-benzoquinol methylase: GU3_00810.
8. 5-Methoxy-2-methyl-3-(all-trans-polyprenyl)benzene-1,4-diol => 3-Demethylubiquinol. 5-Methoxy-2-methyl-3-(all-trans-polyprenyl)benzene-1,4-diol + Reduced acceptor + Oxygen <=> 3-Demethylubiquinol + Acceptor + H2O (R12067, EC 1.14.99.60). Catalysed by 3-demethoxyubiquinol 3-hydroxylase: GU3_06225.
9. 3-Demethylubiquinol => Ubiquinol. S-Adenosyl-L-methionine + 3-Demethylubiquinol <=> S-Adenosyl-L-homocysteine + Ubiquinol (R12657, EC 2.1.1.64). Catalysed by 2-polyprenyl-6-hydroxyphenyl methylase / 3-demethylubiquinone-9 3-methyltransferase: GU3_11295.

Reaction sequence 5
1. L-Glutamyl-tRNA(Glu) => (S)-4-Amino-5-oxopentanoate. Reaction R04109 (hemA), as in step 2 of reaction sequence 1.
2. (S)-4-Amino-5-oxopentanoate => 5-Aminolevulinate. Reaction R02272 (GU3_03855), as in step 3 of reaction sequence 1.
3. 5-Aminolevulinate => Porphobilinogen. Reaction R00036 (GU3_00775), as in step 4 of reaction sequence 1.
4. Porphobilinogen => Hydroxymethylbilane. Reaction R00084 (hemC), as in step 5 of reaction sequence 1.
5. Hydroxymethylbilane => Uroporphyrinogen III. Reaction R03165 (GU3_02405), as in step 6 of reaction sequence 1.
6. Uroporphyrinogen III => Precorrin 2. 2 S-Adenosyl-L-methionine + Uroporphyrinogen III <=> 2 S-Adenosyl-L-homocysteine + Precorrin 2 (R03194, EC 2.1.1.107). Catalysed by uroporphyrin-III C-methyltransferase / precorrin-2 dehydrogenase / sirohydrochlorin ferrochelatase: GU3_03745; uroporphyrin-III C-methyltransferase: GU3_02400.
7. Precorrin 2 => Sirohydrochlorin. Precorrin 2 + NAD+ <=> Sirohydrochlorin + NADH + H+ (R03947, EC 1.3.1.76). Catalysed by uroporphyrin-III C-methyltransferase / precorrin-2 dehydrogenase / sirohydrochlorin ferrochelatase: GU3_03745.
8. Sirohydrochlorin => Siroheme. Siroheme + 2 H+ <=> Fe2+ + Sirohydrochlorin (R02864, EC 4.99.1.4). Catalysed by uroporphyrin-III C-methyltransferase / precorrin-2 dehydrogenase / sirohydrochlorin ferrochelatase: GU3_03745.

Reaction sequence 6 (genes listed for only part of it)
1. GTP => Formamidopyrimidine nucleoside triphosphate. GTP + H2O <=> Formamidopyrimidine nucleoside triphosphate (R00428, EC 3.5.4.16). Catalysed by GTP cyclohydrolase IA: folE (GU3_11010).
2. Formamidopyrimidine nucleoside triphosphate => 2,5-Diaminopyrimidine nucleoside triphosphate. Formamidopyrimidine nucleoside triphosphate + H2O <=> 2,5-Diaminopyrimidine nucleoside triphosphate + Formate (R05046, EC 3.5.4.16). Catalysed by GTP cyclohydrolase IA: folE.
3. 2,5-Diaminopyrimidine nucleoside triphosphate <=> 2,5-Diamino-6-(5'-triphosphoryl-3',4'-trihydroxy-2'-oxopentyl)-amino-4-oxopyrimidine (R05048, EC 3.5.4.16). Catalysed by GTP cyclohydrolase IA: folE.
4. 2,5-Diamino-6-(5'-triphosphoryl-3',4'-trihydroxy-2'-oxopentyl)-amino-4-oxopyrimidine => 7,8-Dihydroneopterin 3'-triphosphate. 7,8-Dihydroneopterin 3'-triphosphate + H2O <=> 2,5-Diamino-6-(5'-triphosphoryl-3',4'-trihydroxy-2'-oxopentyl)-amino-4-oxopyrimidine (R04639, EC 3.5.4.16). Catalysed by GTP cyclohydrolase IA: folE.
5. 7,8-Dihydroneopterin 3'-triphosphate => Dihydroneopterin phosphate. 7,8-Dihydroneopterin 3'-triphosphate + H2O <=> Dihydroneopterin phosphate + Diphosphate (R04638, EC 3.6.1.67). Catalysed by dihydroneopterin triphosphate diphosphatase: GU3_12515.
6. Dihydroneopterin phosphate => 7,8-Dihydroneopterin. Reaction R04621. No gene is listed for this step.
7. 7,8-Dihydroneopterin => 6-(Hydroxymethyl)-7,8-dihydropterin. 7,8-Dihydroneopterin <=> Glycolaldehyde + 6-(Hydroxymethyl)-7,8-dihydropterin (R03504, EC 4.1.2.25). Catalysed by 7,8-dihydroneopterin aldolase/epimerase/oxygenase: GU3_15690.
8. 6-(Hydroxymethyl)-7,8-dihydropterin => 6-Hydroxymethyl-7,8-dihydropterin diphosphate. ATP + 6-(Hydroxymethyl)-7,8-dihydropterin <=> AMP + 6-Hydroxymethyl-7,8-dihydropterin diphosphate (R03503, EC 2.7.6.3). Catalysed by 2-amino-4-hydroxy-6-hydroxymethyldihydropteridine diphosphokinase: GU3_03805.
9. From the product of step 7: 6-(Hydroxymethyl)-7,8-dihydropterin => Dihydropteroate. 6-(Hydroxymethyl)-7,8-dihydropterin + 4-Aminobenzoate <=> Dihydropteroate + H2O (R03066, EC 2.5.1.15). Catalysed by dihydropteroate synthase: GU3_07260.
10. From the product of step 8: 6-Hydroxymethyl-7,8-dihydropterin diphosphate => Dihydropteroate. 6-Hydroxymethyl-7,8-dihydropterin diphosphate + 4-Aminobenzoate <=> Diphosphate + Dihydropteroate (R03067, EC 2.5.1.15). Catalysed by dihydropteroate synthase: GU3_07260.
11. Dihydropteroate => Dihydrofolate. ATP + Dihydropteroate + L-Glutamate <=> ADP + Orthophosphate + Dihydrofolate (R02237, EC 6.3.2.12, 6.3.2.17). Catalysed by dihydrofolate synthase / folylpolyglutamate synthase: GU3_11835.
12. Dihydrofolate <=> Tetrahydrofolate. Tetrahydrofolate + NAD+ <=> Dihydrofolate + NADH + H+ (R00936, EC 1.5.1.3). Catalysed by dihydrofolate reductase: GU3_05460. Alternatively: Tetrahydrofolate + NADP+ <=> Dihydrofolate + NADPH + H+ (R00939, EC 1.5.1.3). Catalysed by dihydrofolate reductase: GU3_05460.

Reaction sequence 7
1. D-Erythrose 4-phosphate <=> 4-Phospho-D-erythronate. D-Erythrose 4-phosphate + NAD+ + H2O <=> 4-Phospho-D-erythronate + NADH + H+ (R01825, EC 1.2.1.72). Catalysed by D-erythrose 4-phosphate dehydrogenase: GU3_13055.
2. 4-Phospho-D-erythronate <=> 2-Oxo-3-hydroxy-4-phosphobutanoate. 4-Phospho-D-erythronate + NAD+ <=> 2-Oxo-3-hydroxy-4-phosphobutanoate + NADH + H+ (R04210, EC 1.1.1.290). Catalysed by erythronate-4-phosphate dehydrogenase: GU3_11855.
3. 2-Oxo-3-hydroxy-4-phosphobutanoate <=> O-Phospho-4-hydroxy-L-threonine. O-Phospho-4-hydroxy-L-threonine + 2-Oxoglutarate <=> 2-Oxo-3-hydroxy-4-phosphobutanoate + L-Glutamate (R05085, EC 2.6.1.52). Catalysed by phosphoserine aminotransferase: GU3_11285.
4. O-Phospho-4-hydroxy-L-threonine => 2-Amino-3-oxo-4-phosphonooxybutyrate. O-Phospho-4-hydroxy-L-threonine + NAD+ <=> 2-Amino-3-oxo-4-phosphonooxybutyrate + NADH + H+ (R05681, EC 1.1.1.262). Catalysed by 4-hydroxythreonine-4-phosphate dehydrogenase: pdxA (GU3_05480).
5. 2-Amino-3-oxo-4-phosphonooxybutyrate => 3-Amino-2-oxopropyl phosphate. 2-Amino-3-oxo-4-phosphonooxybutyrate <=> 3-Amino-2-oxopropyl phosphate + CO2 (R07406, EC 1.1.1.262). Catalysed by 4-hydroxythreonine-4-phosphate dehydrogenase: pdxA.
6. 3-Amino-2-oxopropyl phosphate => Pyridoxine phosphate. 3-Amino-2-oxopropyl phosphate + 1-Deoxy-D-xylulose 5-phosphate <=> Pyridoxine phosphate + Orthophosphate + 2 H2O (R05838, EC 2.6.99.2). Catalysed by pyridoxine 5-phosphate synthase: GU3_04645.
7. Pyridoxine phosphate => Pyridoxal phosphate. Pyridoxine phosphate + Oxygen <=> Hydrogen peroxide + Pyridoxal phosphate (R00278, EC 1.4.3.5). Catalysed by pyridoxamine 5'-phosphate oxidase: GU3_07345.

Reaction sequence 8
1. L-Glutamine => Carbamoyl phosphate. 2 ATP + L-Glutamine + HCO3- + H2O <=> 2 ADP + Orthophosphate + L-Glutamate + Carbamoyl phosphate (R00575, EC 6.3.5.5). Catalysed by carbamoyl-phosphate synthase large subunit: carB (GU3_12290); carbamoyl-phosphate synthase small subunit: GU3_12295.
2. Carbamoyl phosphate => N-Carbamoyl-L-aspartate. Carbamoyl phosphate + L-Aspartate <=> Orthophosphate + N-Carbamoyl-L-aspartate (R01397, EC 2.1.3.2). Catalysed by aspartate carbamoyltransferase catalytic subunit: GU3_04940; aspartate carbamoyltransferase regulatory subunit: GU3_04935.
3. N-Carbamoyl-L-aspartate => (S)-Dihydroorotate. (S)-Dihydroorotate + H2O <=> N-Carbamoyl-L-aspartate (R01993, EC 3.5.2.3). Catalysed by dihydroorotase: GU3_00405.
4. (S)-Dihydroorotate => Orotate. (S)-Dihydroorotate + Quinone <=> Orotate + Hydroquinone (R01868, EC 1.3.5.2). Catalysed by dihydroorotate dehydrogenase: GU3_10380.
5. Orotate + 5-Phospho-alpha-D-ribose 1-diphosphate => Orotidine 5'-phosphate. Orotidine 5'-phosphate + Diphosphate <=> Orotate + 5-Phospho-alpha-D-ribose 1-diphosphate (R01870, EC 2.4.2.10). Catalysed by orotate phosphoribosyltransferase: GU3_03130.
6. Orotidine 5'-phosphate => UMP. Orotidine 5'-phosphate <=> UMP + CO2 (R00965, EC 4.1.1.23). Catalysed by orotidine-5'-phosphate decarboxylase: GU3_11675.

Reaction sequence 9
1. UMP <=> UDP. ATP + UMP <=> ADP + UDP (R00158, EC 2.7.4.22). Catalysed by uridylate kinase: pyrH (GU3_12980).
2. UDP <=> UTP. ATP + UDP <=> ADP + UTP (R00156, EC 2.7.4.6). Catalysed by nucleoside-diphosphate kinase: ndk (GU3_06575).
3. UTP => CTP. ATP + UTP + Ammonia <=> ADP + Orthophosphate + CTP (R00571, EC 6.3.4.2). Catalysed by CTP synthase: pyrG (GU3_15140). Alternatively: ATP + UTP + L-Glutamine + H2O <=> ADP + Orthophosphate + CTP + L-Glutamate (R00573, EC 6.3.4.2). Catalysed by CTP synthase: pyrG.
4. CTP <=> CDP. ATP + CDP <=> ADP + CTP (R00570, EC 2.7.4.6). Catalysed by nucleoside-diphosphate kinase: ndk.

Reaction sequence 10
1. L-Aspartate => Iminoaspartate. L-Aspartate + Oxygen <=> Iminoaspartate + Hydrogen peroxide (R00481, EC 1.4.3.16). Catalysed by L-aspartate oxidase: GU3_04595.
2. Iminoaspartate => Quinolinate. Quinolinate + 2 H2O + Orthophosphate <=> Iminoaspartate + Glycerone phosphate (R04292, EC 2.5.1.72). Catalysed by quinolinate synthase: GU3_12455.
3. Quinolinate => Nicotinate D-ribonucleotide. Nicotinate D-ribonucleotide + Diphosphate + CO2 <=> Quinolinate + 5-Phospho-alpha-D-ribose 1-diphosphate (R03348, EC 2.4.2.19). Catalysed by nicotinate-nucleotide pyrophosphorylase (carboxylating): GU3_15365.
4. Nicotinate D-ribonucleotide => Deamino-NAD+. ATP + Nicotinate D-ribonucleotide <=> Diphosphate + Deamino-NAD+ (R03005, EC 2.7.7.18). Catalysed by nicotinate-nucleotide adenylyltransferase: GU3_06150.
5. Deamino-NAD+ => NAD+. ATP + Deamino-NAD+ + L-Glutamine + H2O <=> AMP + Diphosphate + NAD+ + L-Glutamate (R00257, EC 6.3.5.1). Catalysed by NAD+ synthase (glutamine-hydrolysing): GU3_04820.

Reaction sequence 11
1. L-Valine <=> 3-Methyl-2-oxobutanoic acid. L-Valine + 2-Oxoglutarate <=> 3-Methyl-2-oxobutanoic acid + L-Glutamate (R01214, EC 2.6.1.42). Catalysed by branched-chain amino acid aminotransferase: GU3_02370.
2. 3-Methyl-2-oxobutanoic acid => 2-Dehydropantoate. 5,10-Methylenetetrahydrofolate + 3-Methyl-2-oxobutanoic acid + H2O <=> Tetrahydrofolate + 2-Dehydropantoate (R01226, EC 2.1.2.11). Catalysed by 3-methyl-2-oxobutanoate hydroxymethyltransferase: panB (GU3_03800).
3. 2-Dehydropantoate => (R)-Pantoate. (R)-Pantoate + NADP+ <=> 2-Dehydropantoate + NADPH + H+ (R02472, EC 1.1.1.169). Catalysed by 2-dehydropantoate 2-reductase: GU3_03115, GU3_05925.
4. New starting compound: L-Aspartate => beta-Alanine. L-Aspartate <=> beta-Alanine + CO2 (R00489, EC 4.1.1.11). Catalysed by aspartate 1-decarboxylase: GU3_03790.
5. (R)-Pantoate + beta-Alanine => Pantothenate. ATP + (R)-Pantoate + beta-Alanine <=> AMP + Diphosphate + Pantothenate (R02473, EC 6.3.2.1). Catalysed by pantoate--beta-alanine ligase: panC (GU3_03795).

Reaction sequence 12
1. Pantothenate => D-4'-Phosphopantothenate. ATP + Pantothenate <=> ADP + D-4'-Phosphopantothenate (R03018, EC 2.7.1.33). Catalysed by type I pantothenate kinase: GU3_03665.
2. D-4'-Phosphopantothenate => (R)-4'-Phosphopantothenoyl-L-cysteine. CTP + D-4'-Phosphopantothenate + L-Cysteine <=> CMP + Diphosphate + (R)-4'-Phosphopantothenoyl-L-cysteine (R04231, EC 6.3.2.5). Catalysed by phosphopantothenoylcysteine decarboxylase / phosphopantothenate---cysteine ligase: GU3_03150.
3. (R)-4'-Phosphopantothenoyl-L-cysteine => Pantetheine 4'-phosphate. (R)-4'-Phosphopantothenoyl-L-cysteine <=> Pantetheine 4'-phosphate + CO2 (R03269, EC 4.1.1.36). Catalysed by phosphopantothenoylcysteine decarboxylase / phosphopantothenate---cysteine ligase: GU3_03150.

The pathway described above: Biosynthesis of cofactors - Oceanimonas sp. GK1
KEGG pathway oce01240
Class: Pathway map
